AGORA2 Campylobacter jejuni subsp jejuni LMG 23269: Reactions with no subsystem
Organism: Campylobacter jejuni subsp jejuni LMG 23269
16 reactions and 7 genes.

reaction | equation | compartment | EC | gene rule | PMID
ATPS4pp: ATP synthase (four protons for one ATP), periplasmatic | ADP [cytosol] + 4 H+ [periplasm] + phosphate [cytosol] → ATP [cytosol] + H2O [cytosol] + 3 H+ [cytosol] | several | - | - | -
CYTBDpp: cytochrome oxidase bd (ubiquinol-8: 2 protons), periplasmatic | 2 H+ [cytosol] + 0.5 O2 [cytosol] + Ubiquinol-8 [cytosol] → H2O [cytosol] + 2 H+ [periplasm] + Ubiquinone-8 [cytosol] | several | - | - | -
FLVRx: flavin reductase (NAD) | H+ + NADH + Riboflavin → NAD+ + Reduced riboflavin | cytosol | 1.5.1.36, 1.5.1.41 | CJE114_RS08465 | -
HYD1pp: hydrogenase (ubiquinone-8: 2 protons), periplasmatic | Hydrogen [cytosol] + 2 H+ [cytosol] + Ubiquinone-8 [cytosol] → 2 H+ [periplasm] + Ubiquinol-8 [cytosol] | several | - | - | -
HYD3: Hydrogenase (Demethylmenaquinone-8: 2 protons) | 2-Demethylmenaquinone 8 + Hydrogen → 2-Demethylmenaquinol 8 | cytosol | 1.12.99.6 | unknown gene and CJE114_RS05315 | -
NADH6pp: NADH dehydrogenase (ubiquinone-8 & 3.5 protons), periplasmatic | 4.5 H+ [cytosol] + NADH [cytosol] + Ubiquinone-8 [cytosol] → 3.5 H+ [periplasm] + NAD+ [cytosol] + Ubiquinol-8 [cytosol] | several | - | - | -
NO3rPuqpp: Respiratory nitrate reductase, periplasmic (Ubiquinol), periplasmatic | Nitrate [periplasm] + Ubiquinol-8 [cytosol] → H2O [periplasm] + Nitrite [periplasm] + Ubiquinone-8 [cytosol] | several | - | - | -
NO2rPmqpp: Ammonia-forming cytochrome c nitrite reductase, periplasmic (Menaquinol), periplasmatic | 2 H+ [periplasm] + 3 Menaquinol 8 [cytosol] + Nitrite [periplasm] → 2 H2O [periplasm] + 3 Menaquinone 8 [cytosol] + Ammonium [periplasm] | several | - | - | -
HYD2pp: Hydrogenase (menaquinone8: 2 protons), periplasmatic | Hydrogen [cytosol] + 2 H+ [cytosol] + Menaquinone 8 [cytosol] → 2 H+ [periplasm] + Menaquinol 8 [cytosol] | several | - | - | -
CYOmqpp: Cytochrome oxidase, proton pump (Menaquinol), periplasmatic | 4 H+ [cytosol] + Menaquinol 8 [cytosol] + 0.5 O2 [cytosol] → H2O [cytosol] + 4 H+ [periplasm] + Menaquinone 8 [cytosol] | several | - | - | -
bio1 | 0.0030965 10-Formyltetrahydrofolate + 0.0030965 2-Demethylmenaquinone 8 + 0.0030965 5-Methyltetrahydrofolate + 0.0030965 acyl carrier protein + 0.025011 Peptidoglycan polymer (n subunits) + 0.0030965 Adenosylcobalamin + 0.42793 L-alanine + 0.0030965 S-Adenosyl-L-methionine + 0.2467 L-arginine + 0.20083 L-asparagine + 0.20083 L-aspartate + 40.1102 ATP + 0.0030965 calcium(2+) + 0.0030965 Chloride + 0.010648 cardiolipin (tetraoctadecanoyl, n-C18:0) + 0.010648 cardiolipin (14-methyl-hexadecanoyl, anteiso-C17) + 0.010648 cardiolipin (15-methyl-hexadecanoyl, iso-C17) + 0.0030965 CoA + 0.0030965 Co2+ + 0.025011 core oligosaccharide lipid A + 0.084104 CTP + 0.0030965 Cu2+ + 0.076147 L-cysteine + 0.022273 dATP + 0.0097746 dCTP + 0.0097746 dGTP + DNA replication + 0.02504 dTDP-L-rhamnose + 0.022273 dTTP + 0.0030965 FAD + 0.0030965 Fe2+ + 0.0030965 Fe3+ + 0.21909 L-glutamine + 0.21909 L-glutamate + 0.50987 Glycine + 0.0030965 Reduced glutathione + 0.13541 GTP + 35.5403 H2O + 0.079264 L-histidine + 0.2418 L-isoleucine + 0.0030965 potassium + 0.02504 KDO(2)-lipid IV(A) with laurate + 0.37539 L-leucine + 0.28544 L-lysine + 0.1278 L-methionine + 0.0030965 magnesium + 0.0030965 Mn2+ + 0.0030965 Menaquinone 8 + 0.0030965 NAD+ + 0.0030965 NADP+ + 0.010648 phosphatidylethanolamine (dioctadecanoyl, n-C18:0) + 0.010648 Phosphatidylethanolamine (14-methyl-hexadecanoyl, anteiso-C17) + 0.010648 Phosphatidylethanolamine (15-methyl-hexadecanoyl, iso-C17) + 0.010648 Phosphatidylglycerol (dioctadecanoyl, n-C18:0) + 0.010648 Phosphatidylglycerol (14-methyl-hexadecanoyl, anteiso-C17) + 0.010648 Phosphatidylglycerol (15-methyl-hexadecanoyl, iso-C17) + 0.15452 L-phenylalanine + 0.0030965 Protoheme + 0.18435 L-proline + Protein biosynthesis + 0.0030965 Putrescine + 0.0030965 Pyridoxal 5-phosphate + 0.0030965 Ubiquinone-8 + 0.0030965 Riboflavin + RNA transcription + 0.17946 L-serine + 0.0030965 Siroheme + 0.0030965 sulfate + 0.0030965 Spermidine + 0.0030965 5,6,7,8-Tetrahydrofolate + 0.0030965 Thiamine diphosphate + 0.21107 L-threonine + 0.047202 L-tryptophan + 0.12068 L-tyrosine + 0.025011 Undecaprenyl diphosphate + 0.090832 UTP + 0.35223 L-valine + 0.0030965 Zinc → 0.025011 Peptidoglycan polymer (n-1 subunits) + 40 ADP + 0.0030965 apoprotein + Produced biomass + 0.0030965 Cobinamide + 0.0030965 5,6-Dimethylbenzimidazole + 40 H+ + 39.9969 phosphate + 0.48461 Diphosphate | cytosol | - | - | -
CYTBD2pp: cytochrome oxidase bd (menaquinol-8: 2 protons), periplasmatic | 2 H+ [cytosol] + Menaquinol 8 [cytosol] + 0.5 O2 [cytosol] → H2O [cytosol] + 2 H+ [periplasm] + Menaquinone 8 [cytosol] | several | - | - | -
NO3rPmqpp: Respiratory nitrate reductase, periplasmic (Menaquinol), periplasmatic | Menaquinol 8 [cytosol] + Nitrate [periplasm] → H2O [periplasm] + Menaquinone 8 [cytosol] + Nitrite [periplasm] | several | - | - | -
NO2rPuqpp: Ammonia-forming cytochrome c nitrite reductase, periplasmic (Ubiquinol), periplasmatic | 2 H+ [periplasm] + Nitrite [periplasm] + 3 Ubiquinol-8 [cytosol] → 2 H2O [periplasm] + Ammonium [periplasm] + 3 Ubiquinone-8 [cytosol] | several | - | - | -
CYO1b: cytochrome-c oxidase (2 protons) | 2 Ferrocytochrome C + 2 H+ + 0.5 O2 → 2 Ferricytochrome c + H2O | cytosol | 1.9.3.1 | CJE114_RS04740 or CJE114_RS04745 or CJE114_RS04750 or CJE114_RS04755 | -
NTRIR5: Cytochrome c nitrite reductase | 6 Ferricytochrome c + 2 H2O + Ammonium ⇌ 6 Ferrocytochrome C + 8 H+ + Nitrite | cytosol | 1.7.2.2 | CJE114_RS05495 | -